# Fatty acid degradation - Streptococcus iniae ISET0901
KEGG pathway siq00071
Organism: Streptococcus iniae ISET0901 (Prokaryotes > Bacteria > Bacilli > Streptococcus)
Derived from the reference map by orthology, which does not show that the pathway is active here.
Class: Metabolism > Lipid metabolism

[Reactions]
- (S)-3-Hydroxyhexadecanoyl-CoA <=> 3-Oxopalmitoyl-CoA. (S)-3-Hydroxyhexadecanoyl-CoA + NAD+ <=> 3-Oxopalmitoyl-CoA + NADH + H+ (R04737, EC 1.1.1.35). Catalysed by 3-hydroxyacyl-CoA dehydrogenase: DQ08_03385.
- 3-Oxopalmitoyl-CoA <=> Tetradecanoyl-CoA + Acetyl-CoA. Tetradecanoyl-CoA + Acetyl-CoA <=> CoA + 3-Oxopalmitoyl-CoA (R03991, EC 2.3.1.16). Catalysed by acetyl-CoA acyltransferase: DQ08_03390.
- (S)-3-Hydroxytetradecanoyl-CoA <=> 3-Oxotetradecanoyl-CoA. (S)-3-Hydroxytetradecanoyl-CoA + NAD+ <=> 3-Oxotetradecanoyl-CoA + NADH (R04739, EC 1.1.1.35). Catalysed by 3-hydroxyacyl-CoA dehydrogenase: DQ08_03385.
- 3-Oxotetradecanoyl-CoA <=> Lauroyl-CoA + Acetyl-CoA. Lauroyl-CoA + Acetyl-CoA <=> CoA + 3-Oxotetradecanoyl-CoA (R03858, EC 2.3.1.16). Catalysed by acetyl-CoA acyltransferase: DQ08_03390.
- (S)-3-Hydroxydodecanoyl-CoA <=> 3-Oxododecanoyl-CoA. (S)-3-Hydroxydodecanoyl-CoA + NAD+ <=> 3-Oxododecanoyl-CoA + NADH + H+ (R04741, EC 1.1.1.35). Catalysed by 3-hydroxyacyl-CoA dehydrogenase: DQ08_03385.
- 3-Oxododecanoyl-CoA <=> Decanoyl-CoA + Acetyl-CoA. Decanoyl-CoA + Acetyl-CoA <=> CoA + 3-Oxododecanoyl-CoA (R04742, EC 2.3.1.16). Catalysed by acetyl-CoA acyltransferase: DQ08_03390.
- (S)-Hydroxydecanoyl-CoA <=> 3-Oxodecanoyl-CoA. (S)-Hydroxydecanoyl-CoA + NAD+ <=> 3-Oxodecanoyl-CoA + NADH + H+ (R04743, EC 1.1.1.35). Catalysed by 3-hydroxyacyl-CoA dehydrogenase: DQ08_03385.
- 3-Oxodecanoyl-CoA <=> Octanoyl-CoA + Acetyl-CoA. Octanoyl-CoA + Acetyl-CoA <=> CoA + 3-Oxodecanoyl-CoA (R03778, EC 2.3.1.16). Catalysed by acetyl-CoA acyltransferase: DQ08_03390.
- (S)-3-Hydroxyoctanoyl-CoA <=> 3-Oxooctanoyl-CoA. (S)-3-Hydroxyoctanoyl-CoA + NAD+ <=> 3-Oxooctanoyl-CoA + NADH + H+ (R04745, EC 1.1.1.35). Catalysed by 3-hydroxyacyl-CoA dehydrogenase: DQ08_03385.
- 3-Oxooctanoyl-CoA <=> Hexanoyl-CoA + Acetyl-CoA. Hexanoyl-CoA + Acetyl-CoA <=> CoA + 3-Oxooctanoyl-CoA (R04747, EC 2.3.1.16). Catalysed by acetyl-CoA acyltransferase: DQ08_03390.
- (S)-Hydroxyhexanoyl-CoA <=> 3-Oxohexanoyl-CoA. (S)-Hydroxyhexanoyl-CoA + NAD+ <=> 3-Oxohexanoyl-CoA + NADH + H+ (R04748, EC 1.1.1.35). Catalysed by 3-hydroxyacyl-CoA dehydrogenase: DQ08_03385.
- 3-Oxohexanoyl-CoA <=> Butanoyl-CoA + Acetyl-CoA. Acetyl-CoA + Butanoyl-CoA <=> CoA + 3-Oxohexanoyl-CoA (R01177, EC 2.3.1.16). Catalysed by acetyl-CoA acyltransferase: DQ08_03390.
- (S)-3-Hydroxybutanoyl-CoA <=> Acetoacetyl-CoA. (S)-3-Hydroxybutanoyl-CoA + NAD+ <=> Acetoacetyl-CoA + NADH + H+ (R01975, EC 1.1.1.35). Catalysed by 3-hydroxyacyl-CoA dehydrogenase: DQ08_03385.
- Acetoacetyl-CoA <=> Acetyl-CoA. 2 Acetyl-CoA <=> CoA + Acetoacetyl-CoA (R00238, EC 2.3.1.16). Catalysed by acetyl-CoA acyltransferase: DQ08_03390.
- Hexadecanoic acid <=> Palmitoyl-CoA. ATP + Hexadecanoic acid + CoA <=> AMP + Palmitoyl-CoA + Diphosphate (R01280, EC 6.2.1.3). Catalysed by long-chain-fatty-acid---CoA ligase: DQ08_03370.
- Glutaryl-CoA => Crotonoyl-CoA. Glutaryl-CoA + FAD <=> FADH2 + Crotonoyl-CoA + CO2 (R02487, EC 1.3.8.6). Catalysed by glutaryl-CoA dehydrogenase: DQ08_03375.
- Primary alcohol <=> Aldehyde. Primary alcohol + NAD+ <=> Aldehyde + NADH + H+ (R00623, EC 1.1.1.1). Catalysed by acetaldehyde dehydrogenase / alcohol dehydrogenase: DQ08_00360, DQ08_01095; alcohol dehydrogenase, propanol-preferring: adhP (DQ08_00605).

[Modules complete in this genome]
- beta-Oxidation, acyl-CoA synthesis (M00086)
